Reactions with no subsystem in an organism or community that the file does not name
Subsystem of iGR385 (RLChang-Lab/iGR384-LGG), a genome-scale metabolic model of an organism or community that the file does not name. It holds 4 reactions and 3 genes.

1. N2-Formyl-N1-(5-phospho-D-ribosyl)glycinamide formyltransferase (FGFT)
   N1-(5-Phospho-D-ribosyl)glycinamide + H2O + 5,10-Methenyltetrahydrofolate → N2-Formyl-N1-(5-phospho-D-ribosyl)glycinamide + 2 H+ + 5,6,7,8-Tetrahydrofolate  (cytosol)
   Genes: A0A7S7JGM4

2. ADP + (6S)-6beta-Hydroxy-1,4,5,6-tetrahydronicotinamide-adenine dinucleotide => AMP + Orthophosphate + NADH (R10267)
   (6S)-6beta-Hydroxy-1,4,5,6-tetrahydronicotinamide-adenine dinucleotide + ADP → AMP + H+ + NADH + Phosphate  (cytosol)
   Genes: A0A7S7JGW3

3. ADP + (6S)-6beta-Hydroxy-1,4,5,6-tetrahydronicotinamide-adenine dinucleotide phosphate => AMP + Orthophosphate + NADPH (R10268)
   (6S)-6beta-Hydroxy-1,4,5,6-tetrahydronicotinamide-adenine dinucleotide phosphate + ADP → AMP + H+ + NADPH + Phosphate  (cytosol)
   Genes: A0A7S7JGW3

4. glycerol-3-phosphate dehydrogenase (G3PD1ir), EC 1.1.1.8, 1.1.1.94
   Dihydroxyacetone phosphate + H+ + NADH → Glycerol 3-phosphate + NAD+  (cytosol)
   Genes: A0A7S7FN98
   Note: gene identified during dm57 curation

Genes: A0A7S7JGM4, A0A7S7JGW3, A0A7S7FN98